Ubiquinone and other terpenoid-quinone biosynthesis in Lactobacillus amylovorus
Subsystem of KBase model GCF_000191545.1, a genome-scale metabolic model of Lactobacillus amylovorus. It holds 13 reactions and 1 gene.
The model file names no subsystems; reactions are grouped by the subsystem or pathway that their identifiers have in BiGG, VMH, KEGG or MetaCyc, so a group may be only a fragment of its pathway.

1. L-Tyrosine:2-oxoglutarate aminotransferase (rxn00527_c0), EC 2.6.1.1, 2.6.1.5, 2.6.1.57
   2-Oxoglutarate + L-Tyrosine <=> L-Glutamate + p-hydroxyphenylpyruvate  (cytosol)
   Genes: LAC30SC_RS03880

2. S-adenosyl-L-methionine:3-(all-trans-octaprenyl)benzene-1,2-diol 2-O-methyltransferase (rxn03395_c0), EC 2.1.1.222
   S-Adenosyl-L-methionine + 2-Octaprenyl-6-hydroxyphenol => S-Adenosyl-homocysteine + H+ + 2-Octaprenyl-6-methoxyphenol  (cytosol)

3. (1R,6R)-6-hydroxy-2-succinylcyclohexa-2,4-diene-1-carboxylate hydrolyase (2-succinylbenzoate-forming) (rxn02832_c0), EC 4.2.1.113
   SHCHC => H2O + Succinylbenzoate  (cytosol)

4. O-Succinylbenzoate:CoA ligase (AMP-forming) (rxn02831_c0), EC 6.2.1.26
   ATP + CoA + Succinylbenzoate => PPi + AMP + H+ + Succinylbenzoyl-CoA  (cytosol)

5. O-Succinylbenzoyl-CoA 1,4-dihydroxy-2-naphthoate-lyase (rxn02898_c0), EC 4.1.3.36
   Succinylbenzoyl-CoA => CoA + 1-4-Dihydroxy-2-naphthoate  (cytosol)

6. all-trans-octaprenyl-diphosphate:4-hydroxybenzoate 3-octaprenyltransferase (rxn03893_c0), EC 2.5.1.-, 2.5.1.39
   4-Hydroxybenzoate + Farnesylfarnesylgeraniol => PPi + H+ + 3-Octaprenyl-4-hydroxybenzoate  (cytosol)

7. 3-octaprenyl-4-hydroxybenzoate carboxy-lyase (rxn03393_c0), EC 4.1.1.-
   H+ + 3-Octaprenyl-4-hydroxybenzoate => CO2 + 2-Octaprenylphenol  (cytosol)

8. 4-Hydroxyphenylpyruvate:oxygen oxidoreductase (hydroxylating,decarboxylating) (rxn01827_c0), EC 1.13.11.27
   CO2 + Homogentisate => O2 + p-hydroxyphenylpyruvate  (cytosol)

9. trans-cinnamate,NADPH:oxygen oxidoreductase (4-hydroxylating) (rxn01611_c0), EC 1.14.13.11
   H2O + NADP + 4-Coumarate => NADPH + O2 + H+ + (E)-Cinnamate  (cytosol)

10. rxn03397_c0, EC 2.1.1.201
   S-Adenosyl-L-methionine + 2-Octaprenyl-6-methoxy-1,4-benzoquinone => S-Adenosyl-homocysteine + H+ + 2-Octaprenyl-3-methyl-6-methoxy-1,4-benzoquinone  (cytosol)

11. 2-Octaprenyl-3-methyl-6-methoxy-1,4-benzoquinone ,NADPH2:oxygen oxidoreductase (rxn04139_c0), EC 1.14.13.-
   NADPH + O2 + H+ + 2-Octaprenyl-3-methyl-6-methoxy-1,4-benzoquinone => H2O + NADP + 2-Octaprenyl-3-methyl-5-hydroxy-6-methoxy-1,4-benzoquinone  (cytosol)

12. 3-demethylubiquinone-9 3-o-methyltransferase (rxn11946_c0), EC 2.1.1.64
   S-Adenosyl-L-methionine + 2-Octaprenyl-3-methyl-5-hydroxy-6-methoxy-1,4-benzoquinone => S-Adenosyl-homocysteine + H+ + Ubiquinone-8  (cytosol)

13. Chorismate hydroxymutase (rxn01258_c0), EC 5.4.4.2, 5.4.99.6
   Chorismate => Isochorismate  (cytosol)